# Cardiolipin Biosynthesis CL(a-13:0/14:0/18:0/23:0) (SMP0230610)

Organism: Homo sapiens
Category: Metabolite Pathway / Metabolic

## Summary
Cardiolipin (CL) is an important component of the inner mitochondrial membrane where it constitutes about 20% of the total lipid composition. It is essential for the optimal function of numerous enzymes that are involved in mitochondrial energy metabolism (Wikipedia). Cardiolipin biosynthesis occurs mainly in the mitochondria, but there also exists an alternative synthesis route for CDP-diacylglycerol that takes place in the endoplasmic reticulum. This second route may supplement this pathway. All membrane-localized enzymes are coloured dark green in the image. First, dihydroxyacetone phosphate (or glycerone phosphate) from glycolysis is used by the cytosolic enzyme glycerol-3-phosphate dehydrogenase [NAD(+)] to synthesize sn-glycerol 3-phosphate. Second, the mitochondrial outer membrane enzyme glycerol-3-phosphate acyltransferase esterifies an acyl-group to the sn-1 position of sn-glycerol 3-phosphate to form 1-acyl-sn-glycerol 3-phosphate (lysophosphatidic acid or LPA). Third, the enzyme 1-acyl-sn-glycerol-3-phosphate acyltransferase converts LPA into phosphatidic acid (PA or 1,2-diacyl-sn-glycerol 3-phosphate) by esterifying an acyl-group to the sn-2 position of the glycerol backbone. PA is then transferred to the inner mitochondrial membrane to continue cardiolipin synthesis. Fourth, magnesium-dependent phosphatidate cytidylyltransferase catalyzes the conversion of PA into CDP-diacylglycerol. Fifth, CDP-diacylglycerol--glycerol-3-phosphate 3-phosphatidyltransferase synthesizes phosphatidylglycerophosphate (PGP). Sixth, phosphatidylglycerophosphatase and protein-tyrosine phosphatase dephosphorylates PGP to form phosphatidylglycerol (PG). Last, cardiolipin synthase catalyzes the synthesis of cardiolipin by transferring a phosphatidyl group from a second CDP-diacylglycerol to PG. It requires a divalent metal cation cofactor.

## Reactions among these elements
1. Dihydroxyacetone phosphate + NADH => Glycerol 3-phosphate + NAD; catalysed by Glycerol-3-phosphate dehydrogenase [NAD(+)], cytoplasmic (GPD1)
2. Anteisotridecanoyl-CoA + Glycerol 3-phosphate => Coenzyme A + LysoPA(a-13:0/0:0); catalysed by Glycerol-3-phosphate acyltransferase (GPAM)

## Proteins
Glycerol-3-phosphate dehydrogenase [NAD(+)], cytoplasmic (GPD1, P21695); 1-Acyl-sn-glycerol-3-phosphate acyltransferase epsilon (AGPAT5, Q9NUQ2); Phosphatidate cytidylyltransferase 2 (CDS2, O95674); CDP-diacylglycerol--glycerol-3-phosphate 3-phosphatidyltransferase, mitochondrial (PGS1, Q32NB8); Phosphatidylglycerophosphatase and protein-tyrosine phosphatase 1 (PTPMT1, Q8WUK0); Cardiolipin synthase (CRLS1, Q9UJA2); Glycerol-3-phosphate acyltransferase

## Genes in the diagram
GPAM

## Metabolites
Anteisotridecanoyl-CoA; Coenzyme A; Cytidine monophosphate; Cytidine triphosphate; Dihydroxyacetone phosphate; Glycerol 3-phosphate; Hydrogen Ion; LysoPA(a-13:0/0:0); NAD; NADH; PG(16:0/16:0); Phosphate; Pyrophosphate; Tetradecanoyl-CoA ; Water

## References
PMID 16678169, PMID 21173190, PMID 22409430, PMID 18238778, PMID 24549054, PMID 7772607, PMID 14702039, PMID 17974005